beta-Alanine metabolism in Lactiplantibacillus plantarum
Subsystem of Lactobacillus plantarum strain 5-2 (Tjmoutinho/Lactobacillus), a genome-scale metabolic model of Lactiplantibacillus plantarum. It holds 3 reactions and 3 genes.
The model file names no subsystems; reactions are grouped by the subsystem or pathway that their identifiers have in BiGG, VMH, KEGG or MetaCyc, so a group may be only a fragment of its pathway.

- H2O + N-Acetyl-beta-alanine ⇌ Acetate + beta-Alanine in the cytosol. N-Acetyl-beta-alanine amidohydrolase (EC 3.5.1.21), encoded by 1590_._152_._peg_._493.
- beta-Alanyl-CoA ⇌ NH3 + Acrylyl-CoA in the cytosol. beta-alanyl-CoA ammonia-lyase (acryloyl-CoA-forming) (EC 4.3.1.6), encoded by 1590_._152_._peg_._625.
- L-Aspartate + H+ → CO2 + beta-Alanine in the cytosol. L-aspartate 1-carboxy-lyase (beta-alanine-forming) (EC 4.1.1.11, 4.1.1.15), encoded by 1590_._152_._peg_._2944.